One subsystem of modelPP_Inulinase (edkerk/pcSecYeastSpecies), a genome-scale metabolic model of Komagataella phaffii GS115: 6212 reactions and 186 genes (part 27 of 29).
The model file names no subsystems; reactions are grouped by the subsystem or pathway that their identifiers have in BiGG, VMH, KEGG or MetaCyc, so a group may be only a fragment of its pathway.

5517. PAS_chr3_0370_M8_COPII_common_ERGLA_Sec12p_Sar1p_Sec23p_Sec24p_Erv29p COPII formation
   PAS_chr3_0370_M8_COP_coated [endoplasmic reticulum] -> PAS_chr3_0370_M8_COP_coated [cytoplasm]

5518. PAS_chr3_0370_M8_COPII_common_ERGLA_Ypt1p_Uso1p_bug1p_Bet3p_Bet5p_Trs20p_Trs23p_Trs31p_Trs33p COPII fusion
   H2O [cytoplasm] + GTP [cytoplasm] + PAS_chr3_0370_M8_COP_coated [cytoplasm] -> H+ [cytoplasm] + Phosphate [cytoplasm] + GDP [cytoplasm] + PAS_chr3_0370_M8 [Golgi]

5519. PAS chr3 0370 M8 GNG G4 mature transportFromGolgiToOthercompartment
   PAS_chr3_0370_M8_GNG_G4_mature [Golgi] -> PAS_chr3_0370_folding [Golgi membrane]

5520. PAS_chr3_0475_Post_translation_PSTA_sec_BIP_NEFS_complex
   12 H2O [cytoplasm] + 12 ATP [cytoplasm] + PAS_chr3_0475_translocate_3 [cytoplasm] -> 12 H+ [cytoplasm] + 12 Phosphate [cytoplasm] + 12 ADP [cytoplasm] + PAS_chr3_0475 [endoplasmic reticulum]

5521. PAS_chr3_0475_Signal peptidase
   H2O [cytoplasm] + PAS_chr3_0475_translocate_3 [cytoplasm] -> PAS_chr3_0475 [endoplasmic reticulum] + PAS_chr3_0475_sp [endoplasmic reticulum]

5522. PAS_chr3_0475_export sp to cytosol
   PAS_chr3_0475_sp [endoplasmic reticulum] -> PAS_chr3_0475_sp [cytoplasm]

5523. PAS chr3 0475 M9 ERADM sec Sbh1p Sss1p Ssh1p Cdc48p Ubx2p Ufd1p Npl4p complex
   8 Ubiquitin_for_Transfer [cytoplasm] + PAS_chr3_0475_M9_misf_G5 [endoplasmic reticulum] -> 8 Ubiquitin [cytoplasm] + PAS_chr3_0475_M9_misf_G6 [cytoplasm]

5524. PAS chr3 0475 M9 ERAD sec Dsk2p Rad23p Png1p Uba1p complex
   PAS_chr3_0475_M9_misf_G6 [cytoplasm] -> 2 N-Acetyl-D-glucosamine 1-phosphate [cytoplasm] + 7 D-Mannose [endoplasmic reticulum] + PAS_chr3_0475_misfolding [cytoplasm]

5525. PAS_chr3_0475_M8_COPII_common_ERGLA_Sec12p_Sar1p_Sec23p_Sec24p_Erv29p COPII formation
   PAS_chr3_0475_M8_COP_coated [endoplasmic reticulum] -> PAS_chr3_0475_M8_COP_coated [cytoplasm]

5526. PAS_chr3_0475_M8_COPII_common_ERGLA_Ypt1p_Uso1p_bug1p_Bet3p_Bet5p_Trs20p_Trs23p_Trs31p_Trs33p COPII fusion
   H2O [cytoplasm] + GTP [cytoplasm] + PAS_chr3_0475_M8_COP_coated [cytoplasm] -> H+ [cytoplasm] + Phosphate [cytoplasm] + GDP [cytoplasm] + PAS_chr3_0475_M8 [Golgi]

5527. PAS chr3 0475 M8 GNG G4 mature GLER COPI formation Arf1p Gea2p Rer1p Erd2p Cop1p Sec26p Sec27p Sec21p Ret2p Sec28p Ret3p
   2 H2O [cytoplasm] + 2 GTP [cytoplasm] + PAS_chr3_0475_M8_GNG_G4_mature [Golgi] -> 2 H+ [cytoplasm] + 2 Phosphate [cytoplasm] + 2 GDP [cytoplasm] + PAS_chr3_0475_M8_GNG_G4_mature_COPI_G1 [cytoplasm]

5528. PAS chr3 0475 M8 GNG G4 mature GLER COPI uncoating and fission Rer1p Ret2p Cop1p Sec27p Sec21p Bet1p
   PAS_chr3_0475_M8_GNG_G4_mature_COPI_G1 [cytoplasm] -> PAS_chr3_0475_mature [endoplasmic reticulum]

5529. PAS_chr3_0475_M8_GNG_G4_mature_GLER3_final demand
   PAS_chr3_0475_mature [endoplasmic reticulum] -> PAS_chr3_0475_folding [endoplasmic reticulum membrane]

5530. PAS_chr3_0483_Post_translation_PSTA_sec_BIP_NEFS_complex
   12 H2O [cytoplasm] + 12 ATP [cytoplasm] + PAS_chr3_0483_translocate_3 [cytoplasm] -> 12 H+ [cytoplasm] + 12 Phosphate [cytoplasm] + 12 ADP [cytoplasm] + PAS_chr3_0483 [endoplasmic reticulum]

5531. PAS_chr3_0483_Signal peptidase
   H2O [cytoplasm] + PAS_chr3_0483_translocate_3 [cytoplasm] -> PAS_chr3_0483 [endoplasmic reticulum] + PAS_chr3_0483_sp [endoplasmic reticulum]

5532. PAS_chr3_0483_export sp to cytosol
   PAS_chr3_0483_sp [endoplasmic reticulum] -> PAS_chr3_0483_sp [cytoplasm]

5533. PAS chr3 0483 M9 ERADM sec Sbh1p Sss1p Ssh1p Cdc48p Ubx2p Ufd1p Npl4p complex
   8 Ubiquitin_for_Transfer [cytoplasm] + PAS_chr3_0483_M9_misf_G5 [endoplasmic reticulum] -> 8 Ubiquitin [cytoplasm] + PAS_chr3_0483_M9_misf_G6 [cytoplasm]

5534. PAS chr3 0483 M9 ERAD sec Dsk2p Rad23p Png1p Uba1p complex
   PAS_chr3_0483_M9_misf_G6 [cytoplasm] -> 2 N-Acetyl-D-glucosamine 1-phosphate [cytoplasm] + 7 D-Mannose [endoplasmic reticulum] + PAS_chr3_0483_misfolding [cytoplasm]

5535. PAS_chr3_0483_M8_COPII_common_ERGLA_Sec12p_Sar1p_Sec23p_Sec24p_Erv29p COPII formation
   PAS_chr3_0483_M8_COP_coated [endoplasmic reticulum] -> PAS_chr3_0483_M8_COP_coated [cytoplasm]

5536. PAS_chr3_0483_M8_COPII_common_ERGLA_Ypt1p_Uso1p_bug1p_Bet3p_Bet5p_Trs20p_Trs23p_Trs31p_Trs33p COPII fusion
   H2O [cytoplasm] + GTP [cytoplasm] + PAS_chr3_0483_M8_COP_coated [cytoplasm] -> H+ [cytoplasm] + Phosphate [cytoplasm] + GDP [cytoplasm] + PAS_chr3_0483_M8 [Golgi]

5537. PAS chr3 0483 M8 GNG G4 mature GLER COPI formation Arf1p Gea2p Rer1p Erd2p Cop1p Sec26p Sec27p Sec21p Ret2p Sec28p Ret3p
   2 H2O [cytoplasm] + 2 GTP [cytoplasm] + PAS_chr3_0483_M8_GNG_G4_mature [Golgi] -> 2 H+ [cytoplasm] + 2 Phosphate [cytoplasm] + 2 GDP [cytoplasm] + PAS_chr3_0483_M8_GNG_G4_mature_COPI_G1 [cytoplasm]

5538. PAS chr3 0483 M8 GNG G4 mature GLER COPI uncoating and fission Rer1p Ret2p Cop1p Sec27p Sec21p Bet1p
   PAS_chr3_0483_M8_GNG_G4_mature_COPI_G1 [cytoplasm] -> PAS_chr3_0483_mature [endoplasmic reticulum]

5539. PAS_chr3_0483_M8_GNG_G4_mature_GLER3_final demand
   PAS_chr3_0483_mature [endoplasmic reticulum] -> PAS_chr3_0483_folding [endoplasmic reticulum membrane]

5540. PAS_chr3_0515_Post_translation_PSTA_sec_BIP_NEFS_complex
   12 H2O [cytoplasm] + 12 ATP [cytoplasm] + PAS_chr3_0515_translocate_3 [cytoplasm] -> 12 H+ [cytoplasm] + 12 Phosphate [cytoplasm] + 12 ADP [cytoplasm] + PAS_chr3_0515 [endoplasmic reticulum]

5541. PAS_chr3_0515_Signal peptidase
   H2O [cytoplasm] + PAS_chr3_0515_translocate_3 [cytoplasm] -> PAS_chr3_0515 [endoplasmic reticulum] + PAS_chr3_0515_sp [endoplasmic reticulum]

5542. PAS_chr3_0515_export sp to cytosol
   PAS_chr3_0515_sp [endoplasmic reticulum] -> PAS_chr3_0515_sp [cytoplasm]

5543. PAS chr3 0515 M9 ERADM sec Sbh1p Sss1p Ssh1p Cdc48p Ubx2p Ufd1p Npl4p complex
   8 Ubiquitin_for_Transfer [cytoplasm] + PAS_chr3_0515_M9_misf_G5 [endoplasmic reticulum] -> 8 Ubiquitin [cytoplasm] + PAS_chr3_0515_M9_misf_G6 [cytoplasm]

5544. PAS chr3 0515 M9 ERAD sec Dsk2p Rad23p Png1p Uba1p complex
   PAS_chr3_0515_M9_misf_G6 [cytoplasm] -> 2 N-Acetyl-D-glucosamine 1-phosphate [cytoplasm] + 7 D-Mannose [endoplasmic reticulum] + PAS_chr3_0515_misfolding [cytoplasm]

5545. PAS_chr3_0515_M8_COPII_common_ERGLA_Sec12p_Sar1p_Sec23p_Sec24p_Erv29p COPII formation
   PAS_chr3_0515_M8_COP_coated [endoplasmic reticulum] -> PAS_chr3_0515_M8_COP_coated [cytoplasm]

5546. PAS_chr3_0515_M8_COPII_common_ERGLA_Ypt1p_Uso1p_bug1p_Bet3p_Bet5p_Trs20p_Trs23p_Trs31p_Trs33p COPII fusion
   H2O [cytoplasm] + GTP [cytoplasm] + PAS_chr3_0515_M8_COP_coated [cytoplasm] -> H+ [cytoplasm] + Phosphate [cytoplasm] + GDP [cytoplasm] + PAS_chr3_0515_M8 [Golgi]

5547. PAS chr3 0515 M8 GNG G4 mature GLER COPI formation Arf1p Gea2p Rer1p Erd2p Cop1p Sec26p Sec27p Sec21p Ret2p Sec28p Ret3p
   2 H2O [cytoplasm] + 2 GTP [cytoplasm] + PAS_chr3_0515_M8_GNG_G4_mature [Golgi] -> 2 H+ [cytoplasm] + 2 Phosphate [cytoplasm] + 2 GDP [cytoplasm] + PAS_chr3_0515_M8_GNG_G4_mature_COPI_G1 [cytoplasm]

5548. PAS chr3 0515 M8 GNG G4 mature GLER COPI uncoating and fission Rer1p Ret2p Cop1p Sec27p Sec21p Bet1p
   PAS_chr3_0515_M8_GNG_G4_mature_COPI_G1 [cytoplasm] -> PAS_chr3_0515_mature [endoplasmic reticulum]

5549. PAS_chr3_0515_M8_GNG_G4_mature_GLER3_final demand
   PAS_chr3_0515_mature [endoplasmic reticulum] -> PAS_chr3_0515_folding [endoplasmic reticulum membrane]

5550. Importing PAS_chr3_0538 into n
   PAS_chr3_0538_peptide [cytoplasm] -> PAS_chr3_0538_peptide [nucleus]

5551. export PAS_chr3_0538 subunit from n
   PAS_chr3_0538_subunit [nucleus] -> PAS_chr3_0538_subunit [cytoplasm]

5552. PAS_chr3_0685 Signal peptidase
   H2O [cytoplasm] + PAS_chr3_0685_translocate_3 [cytoplasm] -> PAS_chr3_0685 [endoplasmic reticulum] + PAS_chr3_0685_sp [endoplasmic reticulum]

5553. PAS_chr3_0685_export sp to cytosol
   PAS_chr3_0685_sp [endoplasmic reticulum] -> PAS_chr3_0685_sp [cytoplasm]

5554. PAS_chr3_0685_ERADM_sec_Sbh1p_Sss1p_Ssh1p_Cdc48p_Ubx2p_Ufd1p_Npl4p_complex
   8 Ubiquitin_for_Transfer [cytoplasm] + PAS_chr3_0685_misf_G5 [endoplasmic reticulum] -> 8 Ubiquitin [cytoplasm] + PAS_chr3_0685_misf_G6 [cytoplasm]

5555. PAS_chr3_0685_COPII_common_ERGLA_Sec12p_Sar1p_Sec23p_Sec24p_Erv29p COPII formation
   PAS_chr3_0685_COP_coated [endoplasmic reticulum] -> PAS_chr3_0685_COP_coated [cytoplasm]

5556. PAS_chr3_0685_COPII_common_ERGLA_Ypt1p_Uso1p_bug1p_Bet3p_Bet5p_Trs20p_Trs23p_Trs31p_Trs33p COPII fusion
   H2O [cytoplasm] + GTP [cytoplasm] + PAS_chr3_0685_COP_coated [cytoplasm] -> H+ [cytoplasm] + Phosphate [cytoplasm] + GDP [cytoplasm] + PAS_chr3_0685 [Golgi]

5557. PAS chr3 0685 mature GLER COPI formation Arf1p Gea2p Rer1p Erd2p Cop1p Sec26p Sec27p Sec21p Ret2p Sec28p Ret3p
   2 H2O [cytoplasm] + 2 GTP [cytoplasm] + PAS_chr3_0685_mature [Golgi] -> 2 H+ [cytoplasm] + 2 Phosphate [cytoplasm] + 2 GDP [cytoplasm] + PAS_chr3_0685_mature_COPI_G1 [cytoplasm]

5558. PAS chr3 0685 mature GLER COPI uncoating and fission Rer1p Ret2p Cop1p Sec27p Sec21p Bet1p
   PAS_chr3_0685_mature_COPI_G1 [cytoplasm] -> PAS_chr3_0685_mature [endoplasmic reticulum]

5559. PAS_chr3_0685_mature_GLER3_final demand
   PAS_chr3_0685_mature [endoplasmic reticulum] -> PAS_chr3_0685_folding [endoplasmic reticulum membrane]

5560. PAS_chr3_0787_Post_translation_PSTA_sec_BIP_NEFS_complex
   14 H2O [cytoplasm] + 14 ATP [cytoplasm] + PAS_chr3_0787_translocate_3 [cytoplasm] -> 14 H+ [cytoplasm] + 14 Phosphate [cytoplasm] + 14 ADP [cytoplasm] + PAS_chr3_0787 [endoplasmic reticulum]

5561. PAS_chr3_0787_Signal peptidase
   H2O [cytoplasm] + PAS_chr3_0787_translocate_3 [cytoplasm] -> PAS_chr3_0787 [endoplasmic reticulum] + PAS_chr3_0787_sp [endoplasmic reticulum]

5562. PAS_chr3_0787_export sp to cytosol
   PAS_chr3_0787_sp [endoplasmic reticulum] -> PAS_chr3_0787_sp [cytoplasm]

5563. PAS chr3 0787 OG M1 M9 ERADM sec Sbh1p Sss1p Ssh1p Cdc48p Ubx2p Ufd1p Npl4p complex
   8 Ubiquitin_for_Transfer [cytoplasm] + PAS_chr3_0787_OG_M1_M9_misf_G5 [endoplasmic reticulum] -> 8 Ubiquitin [cytoplasm] + PAS_chr3_0787_OG_M1_M9_misf_G6 [cytoplasm]

5564. PAS chr3 0787 OG M1 M9 ERAD sec Dsk2p Rad23p Png1p Uba1p complex
   PAS_chr3_0787_OG_M1_M9_misf_G6 [cytoplasm] -> 6 N-Acetyl-D-glucosamine 1-phosphate [cytoplasm] + 22 D-Mannose [endoplasmic reticulum] + PAS_chr3_0787_misfolding [cytoplasm]

5565. PAS_chr3_0787_OG_M1_M8_COPII_common_ERGLA_Sec12p_Sar1p_Sec23p_Sec24p_Erv29p COPII formation
   PAS_chr3_0787_OG_M1_M8_COP_coated [endoplasmic reticulum] -> PAS_chr3_0787_OG_M1_M8_COP_coated [cytoplasm]

5566. PAS_chr3_0787_OG_M1_M8_COPII_common_ERGLA_Ypt1p_Uso1p_bug1p_Bet3p_Bet5p_Trs20p_Trs23p_Trs31p_Trs33p COPII fusion
   H2O [cytoplasm] + GTP [cytoplasm] + PAS_chr3_0787_OG_M1_M8_COP_coated [cytoplasm] -> H+ [cytoplasm] + Phosphate [cytoplasm] + GDP [cytoplasm] + PAS_chr3_0787_OG_M1_M8 [Golgi]

5567. PAS chr3 0787 OG M1 M8 GNG G4 GOG G1 mature GLER COPI formation Arf1p Gea2p Rer1p Erd2p Cop1p Sec26p Sec27p Sec21p Ret2p Sec28p Ret3p
   2 H2O [cytoplasm] + 2 GTP [cytoplasm] + PAS_chr3_0787_OG_M1_M8_GNG_G4_GOG_G1_mature [Golgi] -> 2 H+ [cytoplasm] + 2 Phosphate [cytoplasm] + 2 GDP [cytoplasm] + PAS_chr3_0787_OG_M1_M8_GNG_G4_GOG_G1_mature_COPI_G1 [cytoplasm]

5568. PAS chr3 0787 OG M1 M8 GNG G4 GOG G1 mature GLER COPI uncoating and fission Rer1p Ret2p Cop1p Sec27p Sec21p Bet1p
   PAS_chr3_0787_OG_M1_M8_GNG_G4_GOG_G1_mature_COPI_G1 [cytoplasm] -> PAS_chr3_0787_mature [endoplasmic reticulum]

5569. PAS_chr3_0787_OG_M1_M8_GNG_G4_GOG_G1_mature_GLER3_final demand
   PAS_chr3_0787_mature [endoplasmic reticulum] -> PAS_chr3_0787_folding [endoplasmic reticulum membrane]

5570. sec_Mnn2pC_complex_formation
   PAS_chr3_0787_folding [endoplasmic reticulum membrane] -> sec_Mnn2pC_complex [Golgi membrane]

5571. PAS_chr3_1014_Post_translation_PSTA_sec_BIP_NEFS_complex
   7 H2O [cytoplasm] + 7 ATP [cytoplasm] + PAS_chr3_1014_translocate_3 [cytoplasm] -> 7 H+ [cytoplasm] + 7 Phosphate [cytoplasm] + 7 ADP [cytoplasm] + PAS_chr3_1014 [endoplasmic reticulum]

5572. PAS_chr3_1014_Signal peptidase
   H2O [cytoplasm] + PAS_chr3_1014_translocate_3 [cytoplasm] -> PAS_chr3_1014 [endoplasmic reticulum] + PAS_chr3_1014_sp [endoplasmic reticulum]

5573. PAS_chr3_1014_export sp to cytosol
   PAS_chr3_1014_sp [endoplasmic reticulum] -> PAS_chr3_1014_sp [cytoplasm]

5574. PAS_chr3_1014_ERADM_sec_Sbh1p_Sss1p_Ssh1p_Cdc48p_Ubx2p_Ufd1p_Npl4p_complex
   8 Ubiquitin_for_Transfer [cytoplasm] + PAS_chr3_1014_misf_G5 [endoplasmic reticulum] -> 8 Ubiquitin [cytoplasm] + PAS_chr3_1014_misf_G6 [cytoplasm]

5575. PAS_chr3_1014_COPII_common_ERGLA_Sec12p_Sar1p_Sec23p_Sec24p_Erv29p COPII formation
   PAS_chr3_1014_COP_coated [endoplasmic reticulum] -> PAS_chr3_1014_COP_coated [cytoplasm]

5576. PAS_chr3_1014_COPII_common_ERGLA_Ypt1p_Uso1p_bug1p_Bet3p_Bet5p_Trs20p_Trs23p_Trs31p_Trs33p COPII fusion
   H2O [cytoplasm] + GTP [cytoplasm] + PAS_chr3_1014_COP_coated [cytoplasm] -> H+ [cytoplasm] + Phosphate [cytoplasm] + GDP [cytoplasm] + PAS_chr3_1014 [Golgi]

5577. PAS chr3 1014 mature GLER COPI formation Arf1p Gea2p Rer1p Erd2p Cop1p Sec26p Sec27p Sec21p Ret2p Sec28p Ret3p
   2 H2O [cytoplasm] + 2 GTP [cytoplasm] + PAS_chr3_1014_mature [Golgi] -> 2 H+ [cytoplasm] + 2 Phosphate [cytoplasm] + 2 GDP [cytoplasm] + PAS_chr3_1014_mature_COPI_G1 [cytoplasm]

5578. PAS chr3 1014 mature GLER COPI uncoating and fission Rer1p Ret2p Cop1p Sec27p Sec21p Bet1p
   PAS_chr3_1014_mature_COPI_G1 [cytoplasm] -> PAS_chr3_1014_mature [endoplasmic reticulum]

5579. PAS_chr3_1014_mature_GLER3_final demand
   PAS_chr3_1014_mature [endoplasmic reticulum] -> PAS_chr3_1014_folding [endoplasmic reticulum membrane]

5580. PAS_chr3_1018 Signal peptidase
   H2O [cytoplasm] + PAS_chr3_1018_translocate_3 [cytoplasm] -> PAS_chr3_1018 [endoplasmic reticulum] + PAS_chr3_1018_sp [endoplasmic reticulum]

5581. PAS_chr3_1018_export sp to cytosol
   PAS_chr3_1018_sp [endoplasmic reticulum] -> PAS_chr3_1018_sp [cytoplasm]

5582. PAS chr3 1018 OG M1 M9 ERADM sec Sbh1p Sss1p Ssh1p Cdc48p Ubx2p Ufd1p Npl4p complex
   8 Ubiquitin_for_Transfer [cytoplasm] + PAS_chr3_1018_OG_M1_M9_misf_G5 [endoplasmic reticulum] -> 8 Ubiquitin [cytoplasm] + PAS_chr3_1018_OG_M1_M9_misf_G6 [cytoplasm]

5583. PAS chr3 1018 OG M1 M9 ERAD sec Dsk2p Rad23p Png1p Uba1p complex
   PAS_chr3_1018_OG_M1_M9_misf_G6 [cytoplasm] -> 6 N-Acetyl-D-glucosamine 1-phosphate [cytoplasm] + 22 D-Mannose [endoplasmic reticulum] + PAS_chr3_1018_misfolding [cytoplasm]

5584. PAS_chr3_1018_OG_M1_M8_COPII_common_ERGLA_Sec12p_Sar1p_Sec23p_Sec24p_Erv29p COPII formation
   PAS_chr3_1018_OG_M1_M8_COP_coated [endoplasmic reticulum] -> PAS_chr3_1018_OG_M1_M8_COP_coated [cytoplasm]

5585. PAS_chr3_1018_OG_M1_M8_COPII_common_ERGLA_Ypt1p_Uso1p_bug1p_Bet3p_Bet5p_Trs20p_Trs23p_Trs31p_Trs33p COPII fusion
   H2O [cytoplasm] + GTP [cytoplasm] + PAS_chr3_1018_OG_M1_M8_COP_coated [cytoplasm] -> H+ [cytoplasm] + Phosphate [cytoplasm] + GDP [cytoplasm] + PAS_chr3_1018_OG_M1_M8 [Golgi]

5586. PAS chr3 1018 OG M1 M8 GNG G4 GOG G1 mature GLER COPI formation Arf1p Gea2p Rer1p Erd2p Cop1p Sec26p Sec27p Sec21p Ret2p Sec28p Ret3p
   2 H2O [cytoplasm] + 2 GTP [cytoplasm] + PAS_chr3_1018_OG_M1_M8_GNG_G4_GOG_G1_mature [Golgi] -> 2 H+ [cytoplasm] + 2 Phosphate [cytoplasm] + 2 GDP [cytoplasm] + PAS_chr3_1018_OG_M1_M8_GNG_G4_GOG_G1_mature_COPI_G1 [cytoplasm]

5587. PAS chr3 1018 OG M1 M8 GNG G4 GOG G1 mature GLER COPI uncoating and fission Rer1p Ret2p Cop1p Sec27p Sec21p Bet1p
   PAS_chr3_1018_OG_M1_M8_GNG_G4_GOG_G1_mature_COPI_G1 [cytoplasm] -> PAS_chr3_1018_mature [endoplasmic reticulum]

5588. PAS_chr3_1018_OG_M1_M8_GNG_G4_GOG_G1_mature_GLER3_final demand
   PAS_chr3_1018_mature [endoplasmic reticulum] -> PAS_chr3_1018_folding [endoplasmic reticulum membrane]

5589. Importing PAS_chr3_1167 into v
   PAS_chr3_1167_peptide [cytoplasm] -> PAS_chr3_1167_peptide [vacuole]

5590. export PAS_chr3_1167 subunit from v
   PAS_chr3_1167_subunit [vacuole] -> PAS_chr3_1167_subunit [cytoplasm]

5591. Importing PAS_chr3_1229 into v
   PAS_chr3_1229_peptide [cytoplasm] -> PAS_chr3_1229_peptide [vacuole]

5592. export PAS_chr3_1229 subunit from v
   PAS_chr3_1229_subunit [vacuole] -> PAS_chr3_1229_subunit [cytoplasm]

5593. PAS_chr3_1259_Post_translation_PSTA_sec_BIP_NEFS_complex
   7 H2O [cytoplasm] + 7 ATP [cytoplasm] + PAS_chr3_1259_translocate_3 [cytoplasm] -> 7 H+ [cytoplasm] + 7 Phosphate [cytoplasm] + 7 ADP [cytoplasm] + PAS_chr3_1259 [endoplasmic reticulum]

5594. PAS_chr3_1259_Signal peptidase
   H2O [cytoplasm] + PAS_chr3_1259_translocate_3 [cytoplasm] -> PAS_chr3_1259 [endoplasmic reticulum] + PAS_chr3_1259_sp [endoplasmic reticulum]

5595. PAS_chr3_1259_export sp to cytosol
   PAS_chr3_1259_sp [endoplasmic reticulum] -> PAS_chr3_1259_sp [cytoplasm]

5596. PAS chr3 1259 M9 ERADM sec Sbh1p Sss1p Ssh1p Cdc48p Ubx2p Ufd1p Npl4p complex
   8 Ubiquitin_for_Transfer [cytoplasm] + PAS_chr3_1259_M9_misf_G5 [endoplasmic reticulum] -> 8 Ubiquitin [cytoplasm] + PAS_chr3_1259_M9_misf_G6 [cytoplasm]

5597. PAS chr3 1259 M9 ERAD sec Dsk2p Rad23p Png1p Uba1p complex
   PAS_chr3_1259_M9_misf_G6 [cytoplasm] -> 2 N-Acetyl-D-glucosamine 1-phosphate [cytoplasm] + 7 D-Mannose [endoplasmic reticulum] + PAS_chr3_1259_misfolding [cytoplasm]

5598. PAS_chr3_1259_M8_COPII_common_ERGLA_Sec12p_Sar1p_Sec23p_Sec24p_Erv29p COPII formation
   PAS_chr3_1259_M8_COP_coated [endoplasmic reticulum] -> PAS_chr3_1259_M8_COP_coated [cytoplasm]

5599. PAS_chr3_1259_M8_COPII_common_ERGLA_Ypt1p_Uso1p_bug1p_Bet3p_Bet5p_Trs20p_Trs23p_Trs31p_Trs33p COPII fusion
   H2O [cytoplasm] + GTP [cytoplasm] + PAS_chr3_1259_M8_COP_coated [cytoplasm] -> H+ [cytoplasm] + Phosphate [cytoplasm] + GDP [cytoplasm] + PAS_chr3_1259_M8 [Golgi]

5600. PAS chr3 1259 M8 GNG G4 mature GLER COPI formation Arf1p Gea2p Rer1p Erd2p Cop1p Sec26p Sec27p Sec21p Ret2p Sec28p Ret3p
   2 H2O [cytoplasm] + 2 GTP [cytoplasm] + PAS_chr3_1259_M8_GNG_G4_mature [Golgi] -> 2 H+ [cytoplasm] + 2 Phosphate [cytoplasm] + 2 GDP [cytoplasm] + PAS_chr3_1259_M8_GNG_G4_mature_COPI_G1 [cytoplasm]

5601. PAS chr3 1259 M8 GNG G4 mature GLER COPI uncoating and fission Rer1p Ret2p Cop1p Sec27p Sec21p Bet1p
   PAS_chr3_1259_M8_GNG_G4_mature_COPI_G1 [cytoplasm] -> PAS_chr3_1259_mature [endoplasmic reticulum]

5602. PAS_chr3_1259_M8_GNG_G4_mature_GLER3_final demand
   PAS_chr3_1259_mature [endoplasmic reticulum] -> PAS_chr3_1259_folding [endoplasmic reticulum membrane]

5603. PAS_chr4_0103_Post_translation_PSTA_sec_BIP_NEFS_complex
   9 H2O [cytoplasm] + 9 ATP [cytoplasm] + PAS_chr4_0103_translocate_3 [cytoplasm] -> 9 H+ [cytoplasm] + 9 Phosphate [cytoplasm] + 9 ADP [cytoplasm] + PAS_chr4_0103 [endoplasmic reticulum]

5604. PAS_chr4_0103_Signal peptidase
   H2O [cytoplasm] + PAS_chr4_0103_translocate_3 [cytoplasm] -> PAS_chr4_0103 [endoplasmic reticulum] + PAS_chr4_0103_sp [endoplasmic reticulum]

5605. PAS_chr4_0103_export sp to cytosol
   PAS_chr4_0103_sp [endoplasmic reticulum] -> PAS_chr4_0103_sp [cytoplasm]

5606. PAS_chr4_0103_ERADM_sec_Sbh1p_Sss1p_Ssh1p_Cdc48p_Ubx2p_Ufd1p_Npl4p_complex
   8 Ubiquitin_for_Transfer [cytoplasm] + PAS_chr4_0103_misf_G5 [endoplasmic reticulum] -> 8 Ubiquitin [cytoplasm] + PAS_chr4_0103_misf_G6 [cytoplasm]

5607. PAS_chr4_0103_COPII_common_ERGLA_Sec12p_Sar1p_Sec23p_Sec24p_Erv29p COPII formation
   PAS_chr4_0103_COP_coated [endoplasmic reticulum] -> PAS_chr4_0103_COP_coated [cytoplasm]

5608. PAS_chr4_0103_COPII_common_ERGLA_Ypt1p_Uso1p_bug1p_Bet3p_Bet5p_Trs20p_Trs23p_Trs31p_Trs33p COPII fusion
   H2O [cytoplasm] + GTP [cytoplasm] + PAS_chr4_0103_COP_coated [cytoplasm] -> H+ [cytoplasm] + Phosphate [cytoplasm] + GDP [cytoplasm] + PAS_chr4_0103 [Golgi]

5609. PAS chr4 0103 mature GLER COPI formation Arf1p Gea2p Rer1p Erd2p Cop1p Sec26p Sec27p Sec21p Ret2p Sec28p Ret3p
   2 H2O [cytoplasm] + 2 GTP [cytoplasm] + PAS_chr4_0103_mature [Golgi] -> 2 H+ [cytoplasm] + 2 Phosphate [cytoplasm] + 2 GDP [cytoplasm] + PAS_chr4_0103_mature_COPI_G1 [cytoplasm]

5610. PAS chr4 0103 mature GLER COPI uncoating and fission Rer1p Ret2p Cop1p Sec27p Sec21p Bet1p
   PAS_chr4_0103_mature_COPI_G1 [cytoplasm] -> PAS_chr4_0103_mature [endoplasmic reticulum]

5611. PAS_chr4_0103_mature_GLER3_final demand
   PAS_chr4_0103_mature [endoplasmic reticulum] -> PAS_chr4_0103_folding [endoplasmic reticulum membrane]

5612. PAS_chr4_0156_Post_translation_PSTA_sec_BIP_NEFS_complex
   13 H2O [cytoplasm] + 13 ATP [cytoplasm] + PAS_chr4_0156_translocate_3 [cytoplasm] -> 13 H+ [cytoplasm] + 13 Phosphate [cytoplasm] + 13 ADP [cytoplasm] + PAS_chr4_0156 [endoplasmic reticulum]

5613. PAS_chr4_0156_Signal peptidase
   H2O [cytoplasm] + PAS_chr4_0156_translocate_3 [cytoplasm] -> PAS_chr4_0156 [endoplasmic reticulum] + PAS_chr4_0156_sp [endoplasmic reticulum]

5614. PAS_chr4_0156_export sp to cytosol
   PAS_chr4_0156_sp [endoplasmic reticulum] -> PAS_chr4_0156_sp [cytoplasm]

5615. PAS chr4 0156 OG M1 ERADM sec Sbh1p Sss1p Ssh1p Cdc48p Ubx2p Ufd1p Npl4p complex
   8 Ubiquitin_for_Transfer [cytoplasm] + PAS_chr4_0156_OG_M1_misf_G5 [endoplasmic reticulum] -> 8 Ubiquitin [cytoplasm] + PAS_chr4_0156_OG_M1_misf_G6 [cytoplasm]

5616. PAS chr4 0156 OG M1 ERAD sec Dsk2p Rad23p Png1p Uba1p complex
   PAS_chr4_0156_OG_M1_misf_G6 [cytoplasm] -> 2 D-Mannose [endoplasmic reticulum] + PAS_chr4_0156_misfolding [cytoplasm]

5617. PAS_chr4_0156_OG_M1_COPII_common_ERGLA_Sec12p_Sar1p_Sec23p_Sec24p_Erv29p COPII formation
   PAS_chr4_0156_OG_M1_COP_coated [endoplasmic reticulum] -> PAS_chr4_0156_OG_M1_COP_coated [cytoplasm]

5618. PAS_chr4_0156_OG_M1_COPII_common_ERGLA_Ypt1p_Uso1p_bug1p_Bet3p_Bet5p_Trs20p_Trs23p_Trs31p_Trs33p COPII fusion
   H2O [cytoplasm] + GTP [cytoplasm] + PAS_chr4_0156_OG_M1_COP_coated [cytoplasm] -> H+ [cytoplasm] + Phosphate [cytoplasm] + GDP [cytoplasm] + PAS_chr4_0156_OG_M1 [Golgi]

5619. PAS chr4 0156 OG M1 GOG G1 mature GLER COPI formation Arf1p Gea2p Rer1p Erd2p Cop1p Sec26p Sec27p Sec21p Ret2p Sec28p Ret3p
   2 H2O [cytoplasm] + 2 GTP [cytoplasm] + PAS_chr4_0156_OG_M1_GOG_G1_mature [Golgi] -> 2 H+ [cytoplasm] + 2 Phosphate [cytoplasm] + 2 GDP [cytoplasm] + PAS_chr4_0156_OG_M1_GOG_G1_mature_COPI_G1 [cytoplasm]

5620. PAS chr4 0156 OG M1 GOG G1 mature GLER COPI uncoating and fission Rer1p Ret2p Cop1p Sec27p Sec21p Bet1p
   PAS_chr4_0156_OG_M1_GOG_G1_mature_COPI_G1 [cytoplasm] -> PAS_chr4_0156_mature [endoplasmic reticulum]

5621. PAS_chr4_0156_OG_M1_GOG_G1_mature_GLER3_final demand
   PAS_chr4_0156_mature [endoplasmic reticulum] -> PAS_chr4_0156_folding [endoplasmic reticulum membrane]

5622. PAS_chr4_0261 Signal peptidase
   H2O [cytoplasm] + PAS_chr4_0261_translocate_3 [cytoplasm] -> PAS_chr4_0261 [endoplasmic reticulum] + PAS_chr4_0261_sp [endoplasmic reticulum]

5623. PAS_chr4_0261_export sp to cytosol
   PAS_chr4_0261_sp [endoplasmic reticulum] -> PAS_chr4_0261_sp [cytoplasm]

5624. PAS_chr4_0261_GPI_G6_M9_Survaliancecplx formation of misfoled protein_Yos9p_Hrd1p_Hrd3p
   8 Ubiquitin_for_Transfer [cytoplasm] + PAS_chr4_0261_GPI_G6_M9_misf_G5 [endoplasmic reticulum] -> 8 Ubiquitin [cytoplasm] + PAS_chr4_0261_GPI_G6_M9_misf_G6 [cytoplasm]

5625. PAS chr4 0261 GPI G6 M9 ERAD sec Dsk2p Rad23p Png1p Uba1p complex
   PAS_chr4_0261_GPI_G6_M9_misf_G6 [cytoplasm] -> 2 N-Acetyl-D-glucosamine 1-phosphate [cytoplasm] + 7 D-Mannose [endoplasmic reticulum] + PAS_chr4_0261_misfolding [cytoplasm]

5626. PAS_chr4_0261_GPI_G6_M8_COPII_GPI_ERGLB_Sec13p_Sec31p_Sec16p_Sed4p_Sec5p_Sec17p COPII formation
   PAS_chr4_0261_GPI_G6_M8_GPI_G1_COP [endoplasmic reticulum] -> PAS_chr4_0261_GPI_G6_M8_GPI_G2_COP [cytoplasm]

5627. PAS_chr4_0261_GPI_G6_M8_COPII_GPI_ERGLB_Ypt1p_Uso1p_Bet3p_Bet5p_Trs20p_Trs23p_Trs31p_Trs33p_complex COPII fusion
   H2O [cytoplasm] + GTP [cytoplasm] + PAS_chr4_0261_GPI_G6_M8_GPI_G2_COP [cytoplasm] -> H+ [cytoplasm] + Phosphate [cytoplasm] + GDP [cytoplasm] + PAS_chr4_0261_GPI_G6_M8 [Golgi]

5628. PAS chr4 0261 GPI G6 M8 GNG G4 mature GLER COPI formation Arf1p Gea2p Rer1p Erd2p Cop1p Sec26p Sec27p Sec21p Ret2p Sec28p Ret3p
   2 H2O [cytoplasm] + 2 GTP [cytoplasm] + PAS_chr4_0261_GPI_G6_M8_GNG_G4_mature [Golgi] -> 2 H+ [cytoplasm] + 2 Phosphate [cytoplasm] + 2 GDP [cytoplasm] + PAS_chr4_0261_GPI_G6_M8_GNG_G4_mature_COPI_G1 [cytoplasm]

5629. PAS chr4 0261 GPI G6 M8 GNG G4 mature GLER COPI uncoating and fission Rer1p Ret2p Cop1p Sec27p Sec21p Bet1p
   PAS_chr4_0261_GPI_G6_M8_GNG_G4_mature_COPI_G1 [cytoplasm] -> PAS_chr4_0261_mature [endoplasmic reticulum]

5630. PAS_chr4_0395_Post_translation_PSTA_sec_BIP_NEFS_complex
   17 H2O [cytoplasm] + 17 ATP [cytoplasm] + PAS_chr4_0395_translocate_3 [cytoplasm] -> 17 H+ [cytoplasm] + 17 Phosphate [cytoplasm] + 17 ADP [cytoplasm] + PAS_chr4_0395 [endoplasmic reticulum]

5631. PAS_chr4_0395_Signal peptidase
   H2O [cytoplasm] + PAS_chr4_0395_translocate_3 [cytoplasm] -> PAS_chr4_0395 [endoplasmic reticulum] + PAS_chr4_0395_sp [endoplasmic reticulum]

5632. PAS_chr4_0395_export sp to cytosol
   PAS_chr4_0395_sp [endoplasmic reticulum] -> PAS_chr4_0395_sp [cytoplasm]

5633. PAS chr4 0395 OG M1 M9 ERADM sec Sbh1p Sss1p Ssh1p Cdc48p Ubx2p Ufd1p Npl4p complex
   8 Ubiquitin_for_Transfer [cytoplasm] + PAS_chr4_0395_OG_M1_M9_misf_G5 [endoplasmic reticulum] -> 8 Ubiquitin [cytoplasm] + PAS_chr4_0395_OG_M1_M9_misf_G6 [cytoplasm]

5634. PAS chr4 0395 OG M1 M9 ERAD sec Dsk2p Rad23p Png1p Uba1p complex
   PAS_chr4_0395_OG_M1_M9_misf_G6 [cytoplasm] -> 2 N-Acetyl-D-glucosamine 1-phosphate [cytoplasm] + 8 D-Mannose [endoplasmic reticulum] + PAS_chr4_0395_misfolding [cytoplasm]

5635. PAS_chr4_0395_OG_M1_M8_COPII_common_ERGLA_Sec12p_Sar1p_Sec23p_Sec24p_Erv29p COPII formation
   PAS_chr4_0395_OG_M1_M8_COP_coated [endoplasmic reticulum] -> PAS_chr4_0395_OG_M1_M8_COP_coated [cytoplasm]

5636. PAS_chr4_0395_OG_M1_M8_COPII_common_ERGLA_Ypt1p_Uso1p_bug1p_Bet3p_Bet5p_Trs20p_Trs23p_Trs31p_Trs33p COPII fusion
   H2O [cytoplasm] + GTP [cytoplasm] + PAS_chr4_0395_OG_M1_M8_COP_coated [cytoplasm] -> H+ [cytoplasm] + Phosphate [cytoplasm] + GDP [cytoplasm] + PAS_chr4_0395_OG_M1_M8 [Golgi]

5637. PAS chr4 0395 OG M1 M8 GNG G4 GOG G1 mature GLER COPI formation Arf1p Gea2p Rer1p Erd2p Cop1p Sec26p Sec27p Sec21p Ret2p Sec28p Ret3p
   2 H2O [cytoplasm] + 2 GTP [cytoplasm] + PAS_chr4_0395_OG_M1_M8_GNG_G4_GOG_G1_mature [Golgi] -> 2 H+ [cytoplasm] + 2 Phosphate [cytoplasm] + 2 GDP [cytoplasm] + PAS_chr4_0395_OG_M1_M8_GNG_G4_GOG_G1_mature_COPI_G1 [cytoplasm]

5638. PAS chr4 0395 OG M1 M8 GNG G4 GOG G1 mature GLER COPI uncoating and fission Rer1p Ret2p Cop1p Sec27p Sec21p Bet1p
   PAS_chr4_0395_OG_M1_M8_GNG_G4_GOG_G1_mature_COPI_G1 [cytoplasm] -> PAS_chr4_0395_mature [endoplasmic reticulum]

5639. PAS_chr4_0395_OG_M1_M8_GNG_G4_GOG_G1_mature_GLER3_final demand
   PAS_chr4_0395_mature [endoplasmic reticulum] -> PAS_chr4_0395_folding [endoplasmic reticulum membrane]

5640. PAS_chr4_0403 Signal peptidase
   H2O [cytoplasm] + PAS_chr4_0403_translocate_3 [cytoplasm] -> PAS_chr4_0403 [endoplasmic reticulum] + PAS_chr4_0403_sp [endoplasmic reticulum]

5641. PAS_chr4_0403_export sp to cytosol
   PAS_chr4_0403_sp [endoplasmic reticulum] -> PAS_chr4_0403_sp [cytoplasm]

5642. PAS_chr4_0403_ERADM_sec_Sbh1p_Sss1p_Ssh1p_Cdc48p_Ubx2p_Ufd1p_Npl4p_complex
   8 Ubiquitin_for_Transfer [cytoplasm] + PAS_chr4_0403_misf_G5 [endoplasmic reticulum] -> 8 Ubiquitin [cytoplasm] + PAS_chr4_0403_misf_G6 [cytoplasm]

5643. PAS_chr4_0403_COPII_common_ERGLA_Sec12p_Sar1p_Sec23p_Sec24p_Erv29p COPII formation
   PAS_chr4_0403_COP_coated [endoplasmic reticulum] -> PAS_chr4_0403_COP_coated [cytoplasm]

5644. PAS_chr4_0403_COPII_common_ERGLA_Ypt1p_Uso1p_bug1p_Bet3p_Bet5p_Trs20p_Trs23p_Trs31p_Trs33p COPII fusion
   H2O [cytoplasm] + GTP [cytoplasm] + PAS_chr4_0403_COP_coated [cytoplasm] -> H+ [cytoplasm] + Phosphate [cytoplasm] + GDP [cytoplasm] + PAS_chr4_0403 [Golgi]

5645. PAS chr4 0403 mature GLER COPI formation Arf1p Gea2p Rer1p Erd2p Cop1p Sec26p Sec27p Sec21p Ret2p Sec28p Ret3p
   2 H2O [cytoplasm] + 2 GTP [cytoplasm] + PAS_chr4_0403_mature [Golgi] -> 2 H+ [cytoplasm] + 2 Phosphate [cytoplasm] + 2 GDP [cytoplasm] + PAS_chr4_0403_mature_COPI_G1 [cytoplasm]

5646. PAS chr4 0403 mature GLER COPI uncoating and fission Rer1p Ret2p Cop1p Sec27p Sec21p Bet1p
   PAS_chr4_0403_mature_COPI_G1 [cytoplasm] -> PAS_chr4_0403_mature [endoplasmic reticulum]

5647. PAS_chr4_0403_mature_GLER3_final demand
   PAS_chr4_0403_mature [endoplasmic reticulum] -> PAS_chr4_0403_folding [endoplasmic reticulum membrane]

5648. PAS_chr4_0606_Post_translation_PSTA_sec_BIP_NEFS_complex
   26 H2O [cytoplasm] + 26 ATP [cytoplasm] + PAS_chr4_0606_translocate_3 [cytoplasm] -> 26 H+ [cytoplasm] + 26 Phosphate [cytoplasm] + 26 ADP [cytoplasm] + PAS_chr4_0606 [endoplasmic reticulum]

5649. PAS_chr4_0606_Signal peptidase
   H2O [cytoplasm] + PAS_chr4_0606_translocate_3 [cytoplasm] -> PAS_chr4_0606 [endoplasmic reticulum] + PAS_chr4_0606_sp [endoplasmic reticulum]

5650. PAS_chr4_0606_export sp to cytosol
   PAS_chr4_0606_sp [endoplasmic reticulum] -> PAS_chr4_0606_sp [cytoplasm]

5651. PAS chr4 0606 OG M1 ERADM sec Sbh1p Sss1p Ssh1p Cdc48p Ubx2p Ufd1p Npl4p complex
   8 Ubiquitin_for_Transfer [cytoplasm] + PAS_chr4_0606_OG_M1_misf_G5 [endoplasmic reticulum] -> 8 Ubiquitin [cytoplasm] + PAS_chr4_0606_OG_M1_misf_G6 [cytoplasm]

5652. PAS chr4 0606 OG M1 ERAD sec Dsk2p Rad23p Png1p Uba1p complex
   PAS_chr4_0606_OG_M1_misf_G6 [cytoplasm] -> D-Mannose [endoplasmic reticulum] + PAS_chr4_0606_misfolding [cytoplasm]

5653. PAS_chr4_0606_OG_M1_COPII_common_ERGLA_Sec12p_Sar1p_Sec23p_Sec24p_Erv29p COPII formation
   PAS_chr4_0606_OG_M1_COP_coated [endoplasmic reticulum] -> PAS_chr4_0606_OG_M1_COP_coated [cytoplasm]

5654. PAS_chr4_0606_OG_M1_COPII_common_ERGLA_Ypt1p_Uso1p_bug1p_Bet3p_Bet5p_Trs20p_Trs23p_Trs31p_Trs33p COPII fusion
   H2O [cytoplasm] + GTP [cytoplasm] + PAS_chr4_0606_OG_M1_COP_coated [cytoplasm] -> H+ [cytoplasm] + Phosphate [cytoplasm] + GDP [cytoplasm] + PAS_chr4_0606_OG_M1 [Golgi]

5655. PAS chr4 0606 OG M1 GOG G1 mature GLER COPI formation Arf1p Gea2p Rer1p Erd2p Cop1p Sec26p Sec27p Sec21p Ret2p Sec28p Ret3p
   2 H2O [cytoplasm] + 2 GTP [cytoplasm] + PAS_chr4_0606_OG_M1_GOG_G1_mature [Golgi] -> 2 H+ [cytoplasm] + 2 Phosphate [cytoplasm] + 2 GDP [cytoplasm] + PAS_chr4_0606_OG_M1_GOG_G1_mature_COPI_G1 [cytoplasm]

5656. PAS chr4 0606 OG M1 GOG G1 mature GLER COPI uncoating and fission Rer1p Ret2p Cop1p Sec27p Sec21p Bet1p
   PAS_chr4_0606_OG_M1_GOG_G1_mature_COPI_G1 [cytoplasm] -> PAS_chr4_0606_mature [endoplasmic reticulum]

5657. PAS_chr4_0606_OG_M1_GOG_G1_mature_GLER3_final demand
   PAS_chr4_0606_mature [endoplasmic reticulum] -> PAS_chr4_0606_folding [endoplasmic reticulum membrane]

5658. PAS_chr4_0775_Post_translation_PSTA_sec_BIP_NEFS_complex
   5 H2O [cytoplasm] + 5 ATP [cytoplasm] + PAS_chr4_0775_translocate_3 [cytoplasm] -> 5 H+ [cytoplasm] + 5 Phosphate [cytoplasm] + 5 ADP [cytoplasm] + PAS_chr4_0775 [endoplasmic reticulum]

5659. PAS_chr4_0775_Signal peptidase
   H2O [cytoplasm] + PAS_chr4_0775_translocate_3 [cytoplasm] -> PAS_chr4_0775 [endoplasmic reticulum] + PAS_chr4_0775_sp [endoplasmic reticulum]

5660. PAS_chr4_0775_export sp to cytosol
   PAS_chr4_0775_sp [endoplasmic reticulum] -> PAS_chr4_0775_sp [cytoplasm]

5661. PAS_chr4_0775_ERADM_sec_Sbh1p_Sss1p_Ssh1p_Cdc48p_Ubx2p_Ufd1p_Npl4p_complex
   8 Ubiquitin_for_Transfer [cytoplasm] + PAS_chr4_0775_misf_G5 [endoplasmic reticulum] -> 8 Ubiquitin [cytoplasm] + PAS_chr4_0775_misf_G6 [cytoplasm]

5662. PAS_chr4_0775_COPII_common_ERGLA_Sec12p_Sar1p_Sec23p_Sec24p_Erv29p COPII formation
   PAS_chr4_0775_COP_coated [endoplasmic reticulum] -> PAS_chr4_0775_COP_coated [cytoplasm]

5663. PAS_chr4_0775_COPII_common_ERGLA_Ypt1p_Uso1p_bug1p_Bet3p_Bet5p_Trs20p_Trs23p_Trs31p_Trs33p COPII fusion
   H2O [cytoplasm] + GTP [cytoplasm] + PAS_chr4_0775_COP_coated [cytoplasm] -> H+ [cytoplasm] + Phosphate [cytoplasm] + GDP [cytoplasm] + PAS_chr4_0775 [Golgi]

5664. PAS chr4 0775 mature GLER COPI formation Arf1p Gea2p Rer1p Erd2p Cop1p Sec26p Sec27p Sec21p Ret2p Sec28p Ret3p
   2 H2O [cytoplasm] + 2 GTP [cytoplasm] + PAS_chr4_0775_mature [Golgi] -> 2 H+ [cytoplasm] + 2 Phosphate [cytoplasm] + 2 GDP [cytoplasm] + PAS_chr4_0775_mature_COPI_G1 [cytoplasm]

5665. PAS chr4 0775 mature GLER COPI uncoating and fission Rer1p Ret2p Cop1p Sec27p Sec21p Bet1p
   PAS_chr4_0775_mature_COPI_G1 [cytoplasm] -> PAS_chr4_0775_mature [endoplasmic reticulum]

5666. PAS_chr4_0775_mature_GLER3_final demand
   PAS_chr4_0775_mature [endoplasmic reticulum] -> PAS_chr4_0775_folding [endoplasmic reticulum membrane]

5667. PAS_chr4_0844_Post_translation_PSTA_sec_BIP_NEFS_complex
   12 H2O [cytoplasm] + 12 ATP [cytoplasm] + PAS_chr4_0844_translocate_3 [cytoplasm] -> 12 H+ [cytoplasm] + 12 Phosphate [cytoplasm] + 12 ADP [cytoplasm] + PAS_chr4_0844 [endoplasmic reticulum]

5668. PAS_chr4_0844_Signal peptidase
   H2O [cytoplasm] + PAS_chr4_0844_translocate_3 [cytoplasm] -> PAS_chr4_0844 [endoplasmic reticulum] + PAS_chr4_0844_sp [endoplasmic reticulum]

5669. PAS_chr4_0844_export sp to cytosol
   PAS_chr4_0844_sp [endoplasmic reticulum] -> PAS_chr4_0844_sp [cytoplasm]

5670. PAS_chr4_0844_DSB_Survaliancecplx formation of misfoled protein_Yos9p_Hrd1p_Hrd3p
   8 Ubiquitin_for_Transfer [cytoplasm] + PAS_chr4_0844_DSB_misf_G5 [endoplasmic reticulum] -> 8 Ubiquitin [cytoplasm] + PAS_chr4_0844_DSB_misf_G6 [cytoplasm]

5671. PAS_chr4_0844_DSB_COPII_common_ERGLA_Sec12p_Sar1p_Sec23p_Sec24p_Erv29p COPII formation
   PAS_chr4_0844_DSB_COP_coated [endoplasmic reticulum] -> PAS_chr4_0844_DSB_COP_coated [cytoplasm]

5672. PAS_chr4_0844_DSB_COPII_common_ERGLA_Ypt1p_Uso1p_Bet3p_Bet5p_Trs20p_Trs23p_Trs31p_Trs33p COPII fusion
   H2O [cytoplasm] + GTP [cytoplasm] + PAS_chr4_0844_DSB_COP_coated [cytoplasm] -> H+ [cytoplasm] + Phosphate [cytoplasm] + GDP [cytoplasm] + PAS_chr4_0844_DSB [Golgi]

5673. PAS chr4 0844 DSB mature GLER COPI formation Arf1p Gea2p Rer1p Erd2p Cop1p Sec26p Sec27p Sec21p Ret2p Sec28p Ret3p
   2 H2O [cytoplasm] + 2 GTP [cytoplasm] + PAS_chr4_0844_DSB_mature [Golgi] -> 2 H+ [cytoplasm] + 2 Phosphate [cytoplasm] + 2 GDP [cytoplasm] + PAS_chr4_0844_DSB_mature_COPI_G1 [cytoplasm]

5674. PAS chr4 0844 DSB mature GLER COPI uncoating and fission Rer1p Ret2p Cop1p Sec27p Sec21p Bet1p
   PAS_chr4_0844_DSB_mature_COPI_G1 [cytoplasm] -> PAS_chr4_0844_mature [endoplasmic reticulum]

5675. Importing PAS_c121_0005 into n
   PAS_c121_0005_peptide [cytoplasm] -> PAS_c121_0005_peptide [nucleus]

5676. export PAS_c121_0005 subunit from n
   PAS_c121_0005_subunit [nucleus] -> PAS_c121_0005_subunit [cytoplasm]

5677. Importing PAS_chr1-1_0004 into n
   PAS_chr1-1_0004_peptide [cytoplasm] -> PAS_chr1-1_0004_peptide [nucleus]

5678. export PAS_chr1-1_0004 subunit from n
   PAS_chr1-1_0004_subunit [nucleus] -> PAS_chr1-1_0004_subunit [cytoplasm]

5679. export PAS_chr1-1_0004 subunit from n
   PAS_chr1-1_0004_subunit [nucleus] -> PAS_chr1-1_0004_subunit [cytoplasm]

5680. Importing PAS_chr1-1_0022 into n
   PAS_chr1-1_0022_peptide [cytoplasm] -> PAS_chr1-1_0022_peptide [nucleus]

5681. export PAS_chr1-1_0022 subunit from n
   PAS_chr1-1_0022_subunit [nucleus] -> PAS_chr1-1_0022_subunit [cytoplasm]

5682. export PAS_chr1-1_0022 subunit from n
   PAS_chr1-1_0022_subunit [nucleus] -> PAS_chr1-1_0022_subunit [cytoplasm]

5683. Importing PAS_chr1-1_0046 into n
   PAS_chr1-1_0046_peptide [cytoplasm] -> PAS_chr1-1_0046_peptide [nucleus]

5684. export PAS_chr1-1_0046 subunit from n
   PAS_chr1-1_0046_subunit [nucleus] -> PAS_chr1-1_0046_subunit [cytoplasm]

5685. export PAS_chr1-1_0046 subunit from n
   PAS_chr1-1_0046_subunit [nucleus] -> PAS_chr1-1_0046_subunit [cytoplasm]

5686. Importing PAS_chr1-1_0058 into n
   PAS_chr1-1_0058_peptide [cytoplasm] -> PAS_chr1-1_0058_peptide [nucleus]

5687. export PAS_chr1-1_0058 subunit from n
   PAS_chr1-1_0058_subunit [nucleus] -> PAS_chr1-1_0058_subunit [cytoplasm]

5688. export PAS_chr1-1_0058 subunit from n
   PAS_chr1-1_0058_subunit [nucleus] -> PAS_chr1-1_0058_subunit [cytoplasm]

5689. Importing PAS_chr1-1_0061 into n
   PAS_chr1-1_0061_peptide [cytoplasm] -> PAS_chr1-1_0061_peptide [nucleus]

5690. export PAS_chr1-1_0061 subunit from n
   PAS_chr1-1_0061_subunit [nucleus] -> PAS_chr1-1_0061_subunit [cytoplasm]

5691. export PAS_chr1-1_0061 subunit from n
   PAS_chr1-1_0061_subunit [nucleus] -> PAS_chr1-1_0061_subunit [cytoplasm]

5692. Importing PAS_chr1-1_0065 into n
   PAS_chr1-1_0065_peptide [cytoplasm] -> PAS_chr1-1_0065_peptide [nucleus]

5693. export PAS_chr1-1_0065 subunit from n
   PAS_chr1-1_0065_subunit [nucleus] -> PAS_chr1-1_0065_subunit [cytoplasm]

5694. export PAS_chr1-1_0065 subunit from n
   PAS_chr1-1_0065_subunit [nucleus] -> PAS_chr1-1_0065_subunit [cytoplasm]

5695. Importing PAS_chr1-1_0088 into n
   PAS_chr1-1_0088_peptide [cytoplasm] -> PAS_chr1-1_0088_peptide [nucleus]

5696. export PAS_chr1-1_0088 subunit from n
   PAS_chr1-1_0088_subunit [nucleus] -> PAS_chr1-1_0088_subunit [cytoplasm]

5697. export PAS_chr1-1_0088 subunit from n
   PAS_chr1-1_0088_subunit [nucleus] -> PAS_chr1-1_0088_subunit [cytoplasm]

5698. Importing PAS_chr1-1_0179 into n
   PAS_chr1-1_0179_peptide [cytoplasm] -> PAS_chr1-1_0179_peptide [nucleus]

5699. export PAS_chr1-1_0179 subunit from n
   PAS_chr1-1_0179_subunit [nucleus] -> PAS_chr1-1_0179_subunit [cytoplasm]

5700. export PAS_chr1-1_0179 subunit from n
   PAS_chr1-1_0179_subunit [nucleus] -> PAS_chr1-1_0179_subunit [cytoplasm]

5701. Importing PAS_chr1-1_0187 into n
   PAS_chr1-1_0187_peptide [cytoplasm] -> PAS_chr1-1_0187_peptide [nucleus]

5702. export PAS_chr1-1_0187 subunit from n
   PAS_chr1-1_0187_subunit [nucleus] -> PAS_chr1-1_0187_subunit [cytoplasm]

5703. export PAS_chr1-1_0187 subunit from n
   PAS_chr1-1_0187_subunit [nucleus] -> PAS_chr1-1_0187_subunit [cytoplasm]

5704. Importing PAS_chr1-1_0291 into n
   PAS_chr1-1_0291_peptide [cytoplasm] -> PAS_chr1-1_0291_peptide [nucleus]

5705. export PAS_chr1-1_0291 subunit from n
   PAS_chr1-1_0291_subunit [nucleus] -> PAS_chr1-1_0291_subunit [cytoplasm]

5706. export PAS_chr1-1_0291 subunit from n
   PAS_chr1-1_0291_subunit [nucleus] -> PAS_chr1-1_0291_subunit [cytoplasm]

5707. Importing PAS_chr1-1_0292 into n
   PAS_chr1-1_0292_peptide [cytoplasm] -> PAS_chr1-1_0292_peptide [nucleus]

Subsystem: Transport